Alanine, aspartate and glutamate metabolism in Clostridioides difficile CD196
Subsystem of Clostridium_difficile_CD196_SEED_model (yw595/SEED), a genome-scale metabolic model of Clostridioides difficile CD196. It holds 14 reactions and 27 genes.
The model file names no subsystems; reactions are grouped by the subsystem or pathway that their identifiers have in BiGG, VMH, KEGG or MetaCyc, so a group may be only a fragment of its pathway.

1. L-Alanine:glyoxylate aminotransferase, EC 2.6.1.44
   L-Alanine + Glyoxalate <-> Pyruvate + Glycine  (cytosol)
   Genes: peg.905

2. N-(L-Argininosuccinate) arginie-lyase, EC 4.3.2.1
   L-Argininosuccinate <-> L-Arginine + Fumarate  (cytosol)
   Genes: peg.2463

3. L-aspartate:L-glutamine amido-ligase (AMP-forming), EC 6.3.5.4
   H2O + ATP + L-Aspartate + L-Glutamine -> PPi + AMP + L-Glutamate + L-Asparagine  (cytosol)
   Genes: (peg.1630) or (peg.387)

4. L-Glutamate:NADP+ oxidoreductase (transaminating), EC 1.4.1.13
   NADP + 2 L-Glutamate <-> NADPH + 2-Oxoglutarate + L-Glutamine + H+  (cytosol)
   Genes: (peg.813) or (peg.1462)

5. L-Glutamate:NAD+ oxidoreductase (deaminating), EC 1.4.1.2
   H2O + NAD + L-Glutamate <-> NADH + NH3 + 2-Oxoglutarate + H+  (cytosol)
   Genes: peg.195

6. L-Aspartate:2-oxoglutarate aminotransferase, EC 2.6.1.1
   2-Oxoglutarate + L-Aspartate <-> L-Glutamate + Oxaloacetate  (cytosol)
   Genes: (peg.3377) or (peg.1251) or (peg.2794) or (peg.2246) or (peg.2332) or (peg.1324) or (peg.989) or (peg.3307) or (peg.2213) or (peg.2447) or (peg.120)

7. L-Glutamate:ammonia ligase (ADP-forming), EC 6.3.1.2
   ATP + NH3 + L-Glutamate -> ADP + Phosphate + L-Glutamine + H+  (cytosol)
   Genes: peg.1256

8. L-Glutamine amidohydrolase, EC 3.5.1.38
   H2O + L-Glutamine -> NH3 + L-Glutamate  (cytosol)
   Genes: peg.515

9. L-Glutamine:D-fructose-6-phosphate aminotransferase (hexose, EC 2.6.1.16
   L-Glutamine + D-fructose-6-phosphate <-> L-Glutamate + D-Glucosamine phosphate  (cytosol)
   Genes: peg.134

10. 4-Aminobutanoate:2-oxoglutarate aminotransferase, EC 2.6.1.19
   2-Oxoglutarate + GABA <-> L-Glutamate + 4-Oxobutanoate  (cytosol)
   Genes: AUTOCOMPLETION

11. L-Asparagine amidohydrolase, EC 3.5.1.38
   H2O + L-Asparagine -> NH3 + L-Aspartate  (cytosol)
   Genes: (peg.153) or (peg.2480)

12. L-Citrulline:L-aspartate ligase (AMP-forming), EC 6.3.4.5
   ATP + L-Aspartate + Citrulline <-> PPi + AMP + L-Argininosuccinate  (cytosol)
   Genes: peg.1790

13. L-Aspartate:ammonia ligase (AMP-forming), EC 6.3.1.1, 6.3.5.4
   ATP + NH3 + L-Aspartate -> PPi + AMP + L-Asparagine  (cytosol)
   Genes: peg.2657

14. L-Aspartic acid:oxygen oxidoreductase (deaminating), EC 1.4.3.2
   H2O + O2 + L-Aspartate -> NH3 + H2O2 + Oxaloacetate  (cytosol)
   Genes: peg.2321

Genes: peg.2463, peg.1630, peg.387, peg.1790, peg.153, peg.2480, peg.515, peg.813, peg.1462, peg.1256, peg.905, peg.2657, peg.2321, peg.195, peg.134, peg.3377, peg.1251, peg.2794, peg.2246, peg.2332, peg.1324, peg.989, peg.3307, peg.2213, peg.2447, peg.120, AUTOCOMPLETION